A KEGG organism pathway
Organism: Pseudomonas fluorescens A506 (Prokaryotes > Bacteria > other Gammaproteobacteria > Pseudomonas)
Derived from the reference map by orthology, which does not show that the pathway is active here.

Reaction sequence 1 (genes listed for only part of it)
1. D-Glucose 1-phosphate => ADP-glucose. Reaction R00948. No gene is listed for this step.
2. ADP-glucose => Amylose. ADP-glucose + Amylose <=> ADP + Amylose (R02421, EC 2.4.1.21). Catalysed by starch synthase: glgA (PflA506_2848).
3. Amylose <=> Starch (R02110, EC 2.4.1.18). Catalysed by 1,4-alpha-glucan branching enzyme: glgB (PflA506_2934).
4. Starch => Maltodextrin. Starch + n H2O <=> (n+1) Maltodextrin (R11261, EC 3.2.1.68). Catalysed by isoamylase: glgX (PflA506_2853).
5. Maltodextrin <=> 1-alpha-D-[(1->4)-alpha-D-Glucosyl](n-1)-alpha-D-glucopyranoside (R01824, EC 5.4.99.15). Catalysed by (1->4)-alpha-D-glucan 1-alpha-D-glucosylmutase: treY (PflA506_2851).
6. 1-alpha-D-[(1->4)-alpha-D-Glucosyl](n-1)-alpha-D-glucopyranoside => alpha,alpha-Trehalose. 1-alpha-D-[(1->4)-alpha-D-Glucosyl](n-1)-alpha-D-glucopyranoside + H2O <=> alpha,alpha-Trehalose + Maltodextrin (R11256, EC 3.2.1.141). Catalysed by maltooligosyltrehalose trehalohydrolase: treZ (PflA506_2849).

Reaction sequence 2
1. Starch => D-Glucose 1-phosphate. Starch + Orthophosphate <=> Amylose + D-Glucose 1-phosphate (R02111, EC 2.4.1.1). Catalysed by glycogen phosphorylase: glgP (PflA506_0336); 4-alpha-glucanotransferase: malQ (PflA506_2850).
2. D-Glucose 1-phosphate <=> D-Glucose 6-phosphate (R08639, EC 5.4.2.2). Catalysed by phosphoglucomutase: pgm (PflA506_2605); phosphomannomutase / phosphoglucomutase: algC (PflA506_5268).

Further reactions
- D-Glucose 1-phosphate => UDP-glucose. UTP + D-Glucose 1-phosphate <=> Diphosphate + UDP-glucose (R00289, EC 2.7.7.9). Catalysed by UTP--glucose-1-phosphate uridylyltransferase: galU (PflA506_2739).
- D-Glucose => D-Glucose 6-phosphate. ATP + D-Glucose <=> ADP + D-Glucose 6-phosphate (R00299, EC 2.7.1.2). Catalysed by glucokinase: glk (PflA506_4272).
- D-Glucose 6-phosphate <=> D-Fructose 6-phosphate (R00771, EC 5.3.1.9). Catalysed by glucose-6-phosphate isomerase: pgi (PflA506_4536).
- alpha,alpha'-Trehalose 6-phosphate => D-Glucose + D-Glucose 6-phosphate. H2O + alpha,alpha'-Trehalose 6-phosphate <=> D-Glucose + D-Glucose 6-phosphate (R00837, EC 3.2.1.93). Catalysed by trehalose-6-phosphate hydrolase: treC (PflA506_4346).
- alpha,alpha-Trehalose => alpha,alpha'-Trehalose 6-phosphate. alpha,alpha-Trehalose + Protein N(pi)-phospho-L-histidine <=> alpha,alpha'-Trehalose 6-phosphate + Protein histidine (R02780, EC 2.7.1.201). Catalysed by trehalose PTS system EIIBC or EIIBCA component: treP (PflA506_4347).
- alpha-Maltose 1-phosphate => Amylose. alpha-Maltose 1-phosphate + Amylose(n) <=> Orthophosphate + Amylose(n+2) (R09994, EC 2.4.99.16). Catalysed by starch synthase (maltosyl-transferring): PflA506_2936.
- Cellobiose => D-Glucose. Cellobiose + H2O <=> 2 D-Glucose (R00306, EC 3.2.1.21). Catalysed by beta-glucosidase: bglX (PflA506_1358).
- Cellodextrin => Cellobiose + D-Glucose. Cellodextrin + (n-2) H2O <=> (n-2) D-Glucose + Cellobiose (R02887, EC 3.2.1.21). Catalysed by beta-glucosidase: bglX.
- Starch <=> Dextrin + Maltose (R02112, EC 3.2.1.1). Catalysed by maltose alpha-D-glucosyltransferase / alpha-amylase: PflA506_2935.
- Maltose <=> alpha,alpha-Trehalose (R01557, EC 5.4.99.16). Catalysed by maltose alpha-D-glucosyltransferase / alpha-amylase: PflA506_2935.
- Maltose => D-Glucose + Amylose. Amylose + n D-Glucose <=> n Maltose (R05196, EC 2.4.1.25). Catalysed by 4-alpha-glucanotransferase: malQ.
- Maltodextrin => Maltose. Maltodextrin + H2O <=> Maltose (R11262, EC 3.2.1.1). Catalysed by maltose alpha-D-glucosyltransferase / alpha-amylase: PflA506_2935.
- D-Fructose => D-Fructose 6-phosphate. ATP + D-Fructose <=> ADP + D-Fructose 6-phosphate (R00760, EC 2.7.1.4). Catalysed by fructokinase: mtlZ (PflA506_2957).
- Sucrose => Levan + D-Glucose. D-Glucose + Levan <=> Sucrose + Levan (R05140, EC 2.4.1.10). Catalysed by levansucrase: lsc (PflA506_2166).
- beta-D-Glucoside => D-Glucose. beta-D-Glucoside + H2O <=> D-Glucose + ROH (R03527, EC 3.2.1.21). Catalysed by beta-glucosidase: bglX.

The pathway described above: Starch and sucrose metabolism - Pseudomonas fluorescens A506
KEGG pathway pfc00500
Class: Metabolism > Carbohydrate metabolism
